One subsystem of AedesFastafaa_SEED_model (natJimenez/eukaryo_methods), a genome-scale metabolic model of an organism or community that the file does not name: 3 reactions.
The model file names no subsystems; reactions are grouped by the subsystem or pathway that their identifiers have in BiGG, VMH, KEGG or MetaCyc, so a group may be only a fragment of its pathway.

- cis-Aconitate [stroma_0] <=> cis-Aconitate [cytosol_0]. CisAconEquiv, encoded by unknown gene.
- cis-Aconitate [mitochondria_0] <=> cis-Aconitate [cytosol_0]. CisAconEquiv, encoded by unknown gene.
- cis-Aconitate [peroxisome_0] <=> cis-Aconitate [cytosol_0]. CisAconEquiv, encoded by unknown gene.

Subsystem: itaconate biosynthesis I